One subsystem of Path2Models BMID000000141368, a genome-scale metabolic model of Pelodictyon phaeoclathratiforme (strain DSM 5477 / BU-1): 3 reactions and 2 genes.
The model assigns no subsystems; reactions are grouped by the KEGG pathway of their KEGG reaction, so a group may be only a fragment of its pathway. Arrows are two-way because the pipeline did not curate directions.

reaction | equation | compartment | EC | gene rule | PMID
L-Valine:2-oxoglutarate aminotransferase | 3-methyl-2-oxobutanoate + L-glutamate <-> L-valine zwitterion + 2-oxoglutarate | intracellular | 2.6.1.42, 2.6.1.6 | Ppha_0716 or MetaCyc_GHBF_730_MONOMER | -
L-Isoleucine:2-oxoglutarate aminotransferase | 2-oxoglutarate + L-isoleucine zwitterion <-> (S)-3-methyl-2-oxovalerate + L-glutamate | intracellular | 2.6.1.42, 2.6.1.67 | Ppha_0716 or MetaCyc_GHBF_730_MONOMER | -
L-Leucine:2-oxoglutarate aminotransferase | 4-methyl-2-oxopentanoate + L-glutamate <-> L-leucine zwitterion + 2-oxoglutarate | intracellular | 2.6.1.42, 2.6.1.6, 2.6.1.67 | Ppha_0716 or MetaCyc_GHBF_730_MONOMER | -

Subsystem: Glucosinolate biosynthesis